Naphthalene degradation in an organism or community that the file does not name
Subsystem of CoolingWater_MM_SEED_model (rprops/Ramlibacter--CW), a genome-scale metabolic model of an organism or community that the file does not name. It holds 15 reactions and 6 genes.
The model file names no subsystems; reactions are grouped by the subsystem or pathway that their identifiers have in BiGG, VMH, KEGG or MetaCyc, so a group may be only a fragment of its pathway.

reaction | equation | compartment | EC | gene rule | PMID
rxn04723 | H2O + NAD + 3-Methylsalicylaldehyde <-> NADH + 2 H+ + 3-Methylsalicylate | cytosol_1 | 1.2.1.- | Ga0182881_1107106 | -
rxn04737 | H2O + NAD + 2-Naphthaldehyde <-> NADH + 2 H+ + 2-Naphthoic acid | cytosol_1 | 1.2.1.- | Ga0182881_1107106 | -
rxn04727 | H2O + NAD + 1-Naphthaldehyde <-> NADH + 2 H+ + 1-Naphthoic acid | cytosol_1 | 1.2.1.- | Ga0182881_1107106 | -
salicylaldehyde NAD plus oxidoreductase c1 | H2O + NAD + Salicylaldehyde <-> NADH + 2 H+ + SALC | cytosol_1 | 1.2.1.-, 1.2.1.65 | Ga0182881_1107106 | -
rxn04744 | H2O + NAD + 4-Hydroxymethylsalicylaldehyde <-> NADH + 2 H+ + 4-Hydroxymethylsalicylate | cytosol_1 | 1.2.1.- | Ga0182881_1107106 | -
rxn04723 | H2O + NAD + 3-Methylsalicylaldehyde <-> NADH + 2 H+ + 3-Methylsalicylate | cytosol_3 | 1.2.1.- | Ga0182879_1051117 | -
salicylate NADH oxygen oxidoreductase 1 hydroxylating decarboxylating c3 | NADH + O2 + 2 H+ + 3-Methylsalicylate -> H2O + NAD + CO2 + 3-Methylcatechol | cytosol_3 | 1.14.13.1 | Ga0182879_109837 | -
2 naphthylmethanol NAD plus oxidoreductase c3 | NAD + (2-Naphthyl)methanol <-> NADH + H+ + 2-Naphthaldehyde | cytosol_3 | 1.1.1.1 | Ga0182879_101648 or Ga0182879_101365 or Ga0182879_109839 | -
rxn04737 | H2O + NAD + 2-Naphthaldehyde <-> NADH + 2 H+ + 2-Naphthoic acid | cytosol_3 | 1.2.1.- | Ga0182879_1051117 | -
salicylaldehyde NAD plus oxidoreductase c3 | H2O + NAD + Salicylaldehyde <-> NADH + 2 H+ + SALC | cytosol_3 | 1.2.1.-, 1.2.1.65 | Ga0182879_1051117 | -
salicylate NADH oxygen oxidoreductase 1 hydroxylating decarboxylating c3 | NADH + O2 + 2 H+ + m-Cresotic acid -> H2O + NAD + CO2 + 4-Methylcatechol | cytosol_3 | 1.14.13.1 | Ga0182879_109837 | -
1 hydroxymethylnaphthalene NAD plus oxidoreductase c3 | NAD + 1-Naphthalenemethanol <-> NADH + H+ + 1-Naphthaldehyde | cytosol_3 | 1.1.1.1 | Ga0182879_101648 or Ga0182879_101365 or Ga0182879_109839 | -
rxn04727 | H2O + NAD + 1-Naphthaldehyde <-> NADH + 2 H+ + 1-Naphthoic acid | cytosol_3 | 1.2.1.- | Ga0182879_1051117 | -
rxn04744 | H2O + NAD + 4-Hydroxymethylsalicylaldehyde <-> NADH + 2 H+ + 4-Hydroxymethylsalicylate | cytosol_3 | 1.2.1.- | Ga0182879_1051117 | -
salicylate NADH oxygen oxidoreductase 1 hydroxylating decarboxylating c3 | NADH + O2 + 2 H+ + 4-Hydroxymethylsalicylate -> H2O + NAD + CO2 + 4-Hydroxymethylcatechol | cytosol_3 | 1.14.13.1 | Ga0182879_109837 | -

Genes: Ga0182881_1107106, Ga0182879_1051117, Ga0182879_101648, Ga0182879_101365, Ga0182879_109839, Ga0182879_109837